One subsystem of iSF_1195 (pascalaldo/bigg_models_data), a genome-scale metabolic model of an organism or community that the file does not name: 271 reactions and 7 genes (part 2 of 2).

- Glycerol 3-phosphate [extracellular space] <=> Glycerol 3-phosphate [periplasm]. Glycerol-3-phosphate transport via diffusion (extracellular to periplasm), encoded by SF0289 or SF0926 or SF1823 or SF2299.
- (R)-Glycerate [extracellular space] <=> (R)-Glycerate [periplasm]. D-glycerate transport via diffusion (extracellular to periplasm), encoded by SF0289 or SF0926 or SF1823 or SF2299.
- Glycolate [extracellular space] <=> Glycolate [periplasm]. glycolate transport via diffusion (extracellular to periplasm), encoded by SF0289 or SF0926 or SF1823 or SF2299.
- Glycerol [extracellular space] <=> Glycerol [periplasm]. glycerol transport via diffusion (extracellular to periplasm), encoded by SF0289 or SF0926 or SF1823 or SF2299.
- Glycine [extracellular space] <=> Glycine [periplasm]. Glycine transport via diffusion (extracellular to periplasm), encoded by SF0289 or SF0926 or SF1823 or SF2299.
- GMP [extracellular space] <=> GMP [periplasm]. GMP transport via diffusion (extracellular to periplasm), encoded by SF1823 or SF2299 or SF0289 or SF0926.
- Guanosine [extracellular space] <=> Guanosine [periplasm]. guanosine transport via diffusion (extracellular to periplasm), encoded by SF0289 or SF0926 or SF1823 or SF2299.
- Oxidized glutathione [extracellular space] <=> Oxidized glutathione [periplasm]. glutathione (ox) transport via diffusion (extracellular to periplasm), encoded by SF0289 or SF0926 or SF1823 or SF2299.
- Reduced glutathione [extracellular space] <=> Reduced glutathione [periplasm]. glutathione transport via diffusion (extracellular to periplasm), encoded by SF0289 or SF0926 or SF1823 or SF2299.
- GTP [extracellular space] <=> GTP [periplasm]. GTP transport via diffusion (extracellular to periplasm), encoded by SF0289 or SF0926 or SF1823 or SF2299.
- Hydrogen peroxide [extracellular space] <=> Hydrogen peroxide [periplasm]. hydrogen peroxide transport via diffusion (external), encoded by SF0289 or SF0926 or SF1823 or SF2299.
- H2O [extracellular space] <=> H2O [periplasm]. H2O transport via diffusion (extracellular to periplasm), encoded by SF0957 or SF3947 or SF2299 or SF0289 or SF1823 or SF0926 (can also be spontaneous).
- Hydrogen sulfide [extracellular space] <=> Hydrogen sulfide [periplasm]. h2s transport via diffusion (extracellular to periplasm), encoded by SF0289 or SF0926 or SF1823 or SF2299.
- H2 [extracellular space] <=> H2 [periplasm]. hydrogen transport via diffusion (extracellular to periplasm), encoded by SF0289 or SF0926 or SF1823 or SF2299.
- 3-hydroxycinnamic acid [extracellular space] <=> 3-hydroxycinnamic acid [periplasm]. 3-hydroxycinnamic acid transport via diffusion (extracellular to periplasm), encoded by SF0289 or SF0926 or SF1823 or SF2299.
- Hg2+ [extracellular space] <=> Hg2+ [periplasm]. mercury (Hg+2) transport via diffusion (extracellular to periplasm), encoded by SF0289 or SF0926 or SF1823 or SF2299.
- L-Histidine [extracellular space] <=> L-Histidine [periplasm]. L-histidine transport via diffusion (extracellular to periplasm), encoded by SF0289 or SF0926 or SF1823 or SF2299.
- L-Homoserine [extracellular space] <=> L-Homoserine [periplasm]. L-homoserine transport via diffusion (extracellular to periplasm), encoded by SF0289 or SF0926 or SF1823 or SF2299.
- 3-(3-hydroxy-phenyl)propionate [extracellular space] <=> 3-(3-hydroxy-phenyl)propionate [periplasm]. 3-(3-hydroxyphenyl)propionate transport via diffusion (extracellular to periplasm), encoded by SF0926 or SF1823 or SF2299 or SF0289.
- Hexanoate (n-C6:0) [extracellular space] <=> Hexanoate (n-C6:0) [periplasm]. Hexanoate transport via diffusion (extracellular to periplasm), encoded by SF2299 or SF0289 or SF0926 or SF1823.
- Hypoxanthine [extracellular space] <=> Hypoxanthine [periplasm]. Hypoxanthine transport via diffusion (extracellular to periplasm), encoded by SF0289 or SF0926 or SF1823 or SF2299.
- H+ [extracellular space] <=> H+ [periplasm]. proton transport via diffusion (extracellular to periplasm), encoded by SF0926 or SF1823 or SF2299 or SF0289.
- L-Idonate [extracellular space] <=> L-Idonate [periplasm]. L-idonate transport via diffusion (extracellular to periplasm), encoded by SF0289 or SF0926 or SF1823 or SF2299.
- L-Isoleucine [extracellular space] <=> L-Isoleucine [periplasm]. L-isoleucine transport via diffusion (extracellular to periplasm), encoded by SF0289 or SF0926 or SF1823 or SF2299.
- IMP [extracellular space] <=> IMP [periplasm]. IMP transport via diffusion (extracellular to periplasm), encoded by SF0289 or SF0926 or SF1823 or SF2299.
- Indole [extracellular space] <=> Indole [periplasm]. Indole transport via diffusion (extracellular to periplasm), encoded by SF0289 or SF0926 or SF1823 or SF2299.
- myo-Inositol [extracellular space] <=> myo-Inositol [periplasm]. inositol transport via diffusion (extracellular to periplasm), encoded by SF0289 or SF0926 or SF1823 or SF2299.
- Isethionic acid [extracellular space] <=> Isethionic acid [periplasm]. isethionate transport via diffusion (extracellular to periplasm), encoded by SF0289 or SF0926 or SF1823 or SF2299.
- potassium [extracellular space] <=> potassium [periplasm]. potassium transport via diffusion (extracellular to periplasm), encoded by SF0289 or SF0926 or SF1823 or SF2299.
- L-Lactate [extracellular space] <=> L-Lactate [periplasm]. L-lactate transport via diffusion (extracellular to periplasm), encoded by SF0926 or SF1823 or SF2299 or SF0289.
- L-alanine-D-glutamate [extracellular space] <=> L-alanine-D-glutamate [periplasm]. L-alanyl-D-glutamate transport via diffusion (extracellular to periplasm), encoded by SF2299 or SF1823 or SF0289 or SF0926.
- L-alanine-L-glutamate [extracellular space] <=> L-alanine-L-glutamate [periplasm]. L-alanyl-L-glutamate transport via diffusion (extracellular to periplasm), encoded by SF2299 or SF1823 or SF0289 or SF0926.
- Lactose [extracellular space] <=> Lactose [periplasm]. Lactose transport via diffusion (extracellular to periplasm), encoded by SF0289 or SF0926 or SF1823 or SF2299.
- L-Leucine [extracellular space] <=> L-Leucine [periplasm]. L-leucine transport via diffusion (extracellular to periplasm), encoded by SF0289 or SF0926 or SF1823 or SF2299.
- Lipoate [extracellular space] <=> Lipoate [periplasm]. lipoate transport via diffusion (extracellular to periplasm), encoded by SF1823 or SF2299 or SF0926 or SF0289.
- L-Lysine [extracellular space] <=> L-Lysine [periplasm]. L-lysine transport via diffusion (extracellular to periplasm), encoded by SF0289 or SF0926 or SF1823 or SF2299.
- L-Lyxose [extracellular space] <=> L-Lyxose [periplasm]. L-Lyxose transport via diffusion (extracellular to periplasm), encoded by SF0289 or SF0926 or SF1823 or SF2299.
- D-Malate [extracellular space] <=> D-Malate [periplasm]. D-Malate transport via diffusion (extracellular to periplasm), encoded by SF2299 or SF1823 or SF0289 or SF0926.
- L-Malate [extracellular space] <=> L-Malate [periplasm]. Malate transport via diffusion (extracellular to periplasm), encoded by SF0289 or SF0926 or SF1823 or SF2299.
- D-Mannose 6-phosphate [extracellular space] <=> D-Mannose 6-phosphate [periplasm]. Mannose 6-phosphate transport via diffusion (extracellular to periplasm), encoded by SF0289 or SF0926 or SF1823 or SF2299.
- 2(alpha-D-Mannosyl)-D-glycerate [extracellular space] <=> 2(alpha-D-Mannosyl)-D-glycerate [periplasm]. 2-O-alpha-mannosyl-D-glycerate transport via diffusion (extracellular to periplasm), encoded by SF0289 or SF0926 or SF1823 or SF2299.
- D-Mannose [extracellular space] <=> D-Mannose [periplasm]. D-mannose transport via diffusion (extracellular to periplasm), encoded by SF0289 or SF0926 or SF1823 or SF2299.
- Melibiose [extracellular space] <=> Melibiose [periplasm]. melibiose transport via diffusion (extracellular to periplasm), encoded by SF0289 or SF0926 or SF1823 or SF2299.
- Methanol [extracellular space] <=> Methanol [periplasm]. Methanol transport via diffusion (extracellular to periplasm), encoded by SF1823 or SF0926 or SF2299 or SF0289.
- D-Methionine [extracellular space] <=> D-Methionine [periplasm]. D-methionine transport via diffusion (extracellular to periplasm), encoded by SF0289 or SF0926 or SF1823 or SF2299.
- L-Methionine Sulfoxide [extracellular space] <=> L-Methionine Sulfoxide [periplasm]. L-methionine S-oxide diffusion (extracellular), encoded by SF0289 or SF0926 or SF1823 or SF2299.
- L-methionine-R-sulfoxide [extracellular space] <=> L-methionine-R-sulfoxide [periplasm]. L-methionine R-oxide diffusion (extracellular), encoded by SF0289 or SF0926 or SF1823 or SF2299.
- L-Methionine [extracellular space] <=> L-Methionine [periplasm]. L-methionine transport via diffusion (extracellular to periplasm), encoded by SF0289 or SF0926 or SF1823 or SF2299.
- magnesium [extracellular space] <=> magnesium [periplasm]. magnesium (Mg+2) transport via diffusion (extracellular to periplasm), encoded by SF0289 or SF0926 or SF1823 or SF2299.
- minocycline [extracellular space] <=> minocycline [periplasm]. Minocycline transport via diffusion (extracellular to periplasm), encoded by SF1823 or SF2299 or SF0926 or SF0289.
- S-Methyl-L-methionine [extracellular space] <=> S-Methyl-L-methionine [periplasm]. S-methyl-L-methionine transport via diffusion (extracellular to periplasm), encoded by SF0289 or SF0926 or SF1823 or SF2299.
- D-Mannitol [extracellular space] <=> D-Mannitol [periplasm]. mannitol transport via diffusion (extracellular to periplasm), encoded by SF0289 or SF0926 or SF1823 or SF2299.
- Mn2+ [extracellular space] <=> Mn2+ [periplasm]. Manganese (Mn+2) transport via diffusion (extracellular to periplasm), encoded by SF0289 or SF0926 or SF1823 or SF2299.
- Molybdate [extracellular space] <=> Molybdate [periplasm]. molybdate transport via diffusion (extracellular to periplasm), encoded by SF0289 or SF0926 or SF1823 or SF2299.
- methanesulfonate [extracellular space] <=> methanesulfonate [periplasm]. methanesulfonate transport via diffusion (extracellular to periplasm), encoded by SF0289 or SF0926 or SF1823 or SF2299.
- Nitrous oxide [extracellular space] <=> Nitrous oxide [periplasm]. nitrious oxide transport via diffusion (extracellular to periplasm), encoded by SF0289 or SF0926 or SF1823 or SF2299.
- Nicotinate [extracellular space] <=> Nicotinate [periplasm]. Nicotinic acid transport via diffusion (extracellular to periplasm), encoded by SF0289 or SF0926 or SF1823 or SF2299.
- Sodium [extracellular space] <=> Sodium [periplasm]. sodium transport via diffusion (extracellular to periplasm), encoded by SF0289 or SF0926 or SF1823 or SF2299.
- Ammonium [extracellular space] <=> Ammonium [periplasm]. ammonia transport via diffusion (extracellular to periplasm), encoded by SF0289 or SF0926 or SF1823 or SF2299.
- nickel [extracellular space] <=> nickel [periplasm]. nickel transport via diffusion (extracellular to periplasm), encoded by SF0289 or SF0926 or SF1823 or SF2299.
- NMN [extracellular space] <=> NMN [periplasm]. NMN transport via diffusion (extracellular to periplasm), encoded by SF0289 or SF0926 or SF1823 or SF2299.
- Nitrite [extracellular space] <=> Nitrite [periplasm]. nitrite transport via diffusion (extracellular to periplasm), encoded by SF0289 or SF0926 or SF1823 or SF2299.
- Nitrate [extracellular space] <=> Nitrate [periplasm]. nitrate transport via diffusion (extracellular to periplasm), encoded by SF1823 or SF0289 or SF0926 or SF2299.
- Nitric oxide [extracellular space] <=> Nitric oxide [periplasm]. nitric oxide transport via diffusion (extracellular to periplasm), encoded by SF0289 or SF0926 or SF1823 or SF2299.
- Superoxide anion [extracellular space] <=> Superoxide anion [periplasm]. superoxide anion transport via diffusion (extracellular to periplasm), encoded by SF1823 or SF2299 or SF0289 or SF0926.
- O2 [extracellular space] <=> O2 [periplasm]. oxygen transport via diffusion (extracellular to periplasm), encoded by SF0289 or SF0926 or SF1823 or SF2299.
- octanoate (n-C8:0) [extracellular space] <=> octanoate (n-C8:0) [periplasm]. Octanoate transport via diffusion (extracellular to periplasm), encoded by SF0289 or SF0926 or SF1823 or SF2299.
- Ornithine [extracellular space] <=> Ornithine [periplasm]. ornithine transport via diffusion (extracellular to periplasm), encoded by SF0289 or SF0926 or SF1823 or SF2299.
- Orotate [extracellular space] <=> Orotate [periplasm]. Orotate transport via diffusion (extracellular to periplasm), encoded by SF2299 or SF1823 or SF0926 or SF0289.
- Phenylacetaldehyde [extracellular space] <=> Phenylacetaldehyde [periplasm]. phenethylacetaldehyde transport via diffusion (extracellular to periplasm), encoded by SF0289 or SF0926 or SF1823 or SF2299.
- Phenethylamine [extracellular space] <=> Phenethylamine [periplasm]. phenethylamine transport via diffusion (extracellular to periplasm), encoded by SF0289 or SF0926 or SF1823 or SF2299.
- L-Phenylalanine [extracellular space] <=> L-Phenylalanine [periplasm]. L-phenylalanine transport via diffusion (extracellular to periplasm), encoded by SF0289 or SF0926 or SF1823 or SF2299.
- Phosphate [extracellular space] <=> Phosphate [periplasm]. phosphate transport via diffusion (extracellular to periplasm), encoded by SF0289 or SF0926 or SF1823 or SF2299.
- (R)-Pantothenate [extracellular space] <=> (R)-Pantothenate [periplasm]. Pantothenate transport via diffusion (extracellular to periplasm), encoded by SF0289 or SF0926 or SF1823 or SF2299.
- Propanal [extracellular space] <=> Propanal [periplasm]. propanal transport via diffusion (extracellular to periplasm), encoded by SF0289 or SF0926 or SF1823 or SF2299.
- Propionate (n-C3:0) [extracellular space] <=> Propionate (n-C3:0) [periplasm]. propionate transport via diffusion, encoded by SF1823 or SF0926 or SF2299 or SF0289.
- Phenylpropanoate [extracellular space] <=> Phenylpropanoate [periplasm]. 3-phenylpropionate transport via diffusion (extracellular to periplasm), encoded by SF0289 or SF0926 or SF1823 or SF2299.
- Phosphonate [extracellular space] <=> Phosphonate [periplasm]. Phosphonate transport via diffusion (extracellular to periplasm), encoded by SF0289 or SF0926 or SF1823 or SF2299.
- L-Prolinylglycine [extracellular space] <=> L-Prolinylglycine [periplasm]. L-Prolinylglycine transport via diffusion (extracellular to periplasm), encoded by SF0289 or SF0926 or SF1823 or SF2299.
- L-Proline [extracellular space] <=> L-Proline [periplasm]. L-proline transport via diffusion (extracellular to periplasm), encoded by SF1823 or SF2299 or SF0289 or SF0926.
- psicoselysine [extracellular space] <=> psicoselysine [periplasm]. psicoselysine transporter via diffusion (extracellular), encoded by SF2299 or SF1823 or SF0289 or SF0926.
- O-Phospho-L-serine [extracellular space] <=> O-Phospho-L-serine [periplasm]. phospho-L-serine transport via diffusion (extracellular to periplasm), encoded by SF0289 or SF0926 or SF1823 or SF2299.
- Putrescine [extracellular space] <=> Putrescine [periplasm]. putrescine transport via diffusion (extracellular to periplasm), encoded by SF0289 or SF0926 or SF1823 or SF2299.
- Pyridoxamine [extracellular space] <=> Pyridoxamine [periplasm]. pyridoxamine transport via diffusion (extracellular), encoded by SF2299 or SF0926 or SF1823 or SF0289.
- Pyridoxine [extracellular space] <=> Pyridoxine [periplasm]. pyridoxine transport via diffusion (extracellular), encoded by SF2299 or SF0926 or SF1823 or SF0289.
- Pyridoxal [extracellular space] <=> Pyridoxal [periplasm]. pyridoxal transport via diffusion (extracellular), encoded by SF2299 or SF0926 or SF1823 or SF0289.
- Pyruvate [extracellular space] <=> Pyruvate [periplasm]. pyruvate transport via diffusion (extracellular to periplasm), encoded by SF0289 or SF0926 or SF1823 or SF2299.
- Quinate [extracellular space] <=> Quinate [periplasm]. Quinate transport via diffusion (extracellular to periplasm), encoded by SF2299 or SF1823 or SF0289 or SF0926.
- alpha-D-Ribose 5-phosphate [extracellular space] <=> alpha-D-Ribose 5-phosphate [periplasm]. Ribose 5-phosphate transport via diffusion (extracellular to periplasm), encoded by SF0289 or SF0926 or SF1823 or SF2299.
- D-Ribose [extracellular space] <=> D-Ribose [periplasm]. ribose transport via diffusion (extracellular to periplasm), encoded by SF0289 or SF0926 or SF1823 or SF2299.
- L-Rhamnose [extracellular space] <=> L-Rhamnose [periplasm]. L-rhamnose transport via diffusion (extracellular to periplasm), encoded by SF2299 or SF0289 or SF0926 or SF1823.
- D-Sorbitol [extracellular space] <=> D-Sorbitol [periplasm]. D-sorbitol transport via diffusion (extracellular to periplasm), encoded by SF0289 or SF0926 or SF1823 or SF2299.
- Selenate [extracellular space] <=> Selenate [periplasm]. selenate transport via diffusion (extracellular to periplasm), encoded by SF1823 or SF0926 or SF2299 or SF0289.
- L-Serine [extracellular space] <=> L-Serine [periplasm]. L-serine transport via diffusion (extracellular to periplasm), encoded by SF0289 or SF0926 or SF1823 or SF2299.
- Shikimate [extracellular space] <=> Shikimate [periplasm]. shikimate transport via diffusion (extracellular to periplasm), encoded by SF0289 or SF0926 or SF1823 or SF2299.
- selenite [extracellular space] <=> selenite [periplasm]. selenite transport via diffusion (extracellular to periplasm), encoded by SF1823 or SF0926 or SF2299 or SF0289.
- sulfur dioxide [extracellular space] <=> sulfur dioxide [periplasm]. SO2 transport via diffusion (extracellular to periplasm), encoded by SF0289 or SF0926 or SF1823 or SF2299.
- Sulfite [extracellular space] <=> Sulfite [periplasm]. sulfite transport via diffusion (extracellular to periplasm), encoded by SF0289 or SF0926 or SF1823 or SF2299.
- Sulfate [extracellular space] <=> Sulfate [periplasm]. sulfate transport via diffusion (extracellular to periplasm), encoded by SF0289 or SF0926 or SF1823 or SF2299.
- Spermidine [extracellular space] <=> Spermidine [periplasm]. spermidine transport via diffusion (extracellular to periplasm), encoded by SF0289 or SF0926 or SF1823 or SF2299.
- Succinate [extracellular space] <=> Succinate [periplasm]. succinate transport via diffusion (extracellular to periplasm), encoded by SF0289 or SF0926 or SF1823 or SF2299.
- Sucrose [extracellular space] <=> Sucrose [periplasm]. sucrose transport transport via diffusion (extracellular to periplasm), encoded by SF0289 or SF0926 or SF1823 or SF2299.
- sulfoacetate [extracellular space] <=> sulfoacetate [periplasm]. sulfoaceate transport via diffusion (extracellular to periplasm), encoded by SF1823 or SF2299 or SF0289 or SF0926.
- D-tartrate [extracellular space] <=> D-tartrate [periplasm]. D-tartrate transport via diffusion (extracellular to periplasm), encoded by SF1823 or SF2299 or SF0289 or SF0926.
- L-tartrate [extracellular space] <=> L-tartrate [periplasm]. Tartrate transport via diffusion (extracellular to periplasm), encoded by SF0289 or SF0926 or SF1823 or SF2299.
- Taurine [extracellular space] <=> Taurine [periplasm]. taurine transport via diffusion (extracellular to periplasm), encoded by SF0289 or SF0926 or SF1823 or SF2299.
- Thiocyanate [extracellular space] <=> Thiocyanate [periplasm]. Thiocyanate transport via diffusion (extracellular to periplasm), encoded by SF0289 or SF0926 or SF1823 or SF2299.
- Thymidine [extracellular space] <=> Thymidine [periplasm]. thymidine transport via diffusion (extracellular to periplasm), encoded by SF0289 or SF0926 or SF1823 or SF2299.
- Thiamin [extracellular space] <=> Thiamin [periplasm]. Thiamine transport via diffusion (extracellular to periplasm), encoded by SF0289 or SF0926 or SF1823 or SF2299.
- L-Threonine O-3-phosphate [extracellular space] <=> L-Threonine O-3-phosphate [periplasm]. phospho-L-threonine transport via diffusion (extracellular to periplasm), encoded by SF0289 or SF0926 or SF1823 or SF2299.
- L-Threonine [extracellular space] <=> L-Threonine [periplasm]. L-threonine transport via diffusion (extracellular to periplasm), encoded by SF0289 or SF0926 or SF1823 or SF2299.
- Thymine [extracellular space] <=> Thymine [periplasm]. thymine transport via diffusion (extracellular to periplasm), encoded by SF0926 or SF1823 or SF2299 or SF0289.
- Trimethylamine N-oxide [extracellular space] <=> Trimethylamine N-oxide [periplasm]. Trimethylamine N-oxide transport via diffusion (extracellular to periplasm), encoded by SF0289 or SF0926 or SF1823 or SF2299.
- trimethylamine [extracellular space] <=> trimethylamine [periplasm]. Trimethylamine transport via diffusion (extracellular to periplasm), encoded by SF0289 or SF0926 or SF1823 or SF2299.
- Trehalose [extracellular space] <=> Trehalose [periplasm]. trehalose transport via diffusion (extracellular to periplasm), encoded by SF0289 or SF0926 or SF1823 or SF2299.
- L-Tryptophan [extracellular space] <=> L-Tryptophan [periplasm]. L-tryptophan transport via diffusion (extracellular to periplasm), encoded by SF0289 or SF0926 or SF1823 or SF2299.
- Thiosulfate [extracellular space] <=> Thiosulfate [periplasm]. thiosulfate transport via diffusion (extracellular to periplasm), encoded by SF0289 or SF0926 or SF1823 or SF2299.
- tetracycline [extracellular space] <=> tetracycline [periplasm]. Tetracycline transport via diffusion (extracellular to periplasm), encoded by SF1823 or SF2299 or SF0926 or SF0289.
- tungstate [extracellular space] <=> tungstate [periplasm]. tungstate transport via diffusion (extracellular to periplasm), encoded by SF2299 or SF1823 or SF0289 or SF0926.
- Tyramine [extracellular space] <=> Tyramine [periplasm]. tyramine transport via diffusion (extracellular to periplasm), encoded by SF0289 or SF0926 or SF1823 or SF2299.
- Phosphotyrosine [extracellular space] <=> Phosphotyrosine [periplasm]. phopho-L-tyrosine transport via diffusion (extracellular to periplasm), encoded by SF2299 or SF0289 or SF0926 or SF1823.
- L-Tyrosine [extracellular space] <=> L-Tyrosine [periplasm]. L-tyrosine transport via diffusion (extracellular to periplasm), encoded by SF0289 or SF0926 or SF1823 or SF2299.
- UDP-N-acetyl-D-glucosamine [extracellular space] <=> UDP-N-acetyl-D-glucosamine [periplasm]. UDP-N-acetyl-D-glucosamine transport via diffusion (extracellular to periplasm), encoded by SF0289 or SF0926 or SF1823 or SF2299.
- UDP-N-acetyl-D-galactosamine [extracellular space] <=> UDP-N-acetyl-D-galactosamine [periplasm]. UDP-N-acetyl-D-galactosamine transport via diffusion (extracellular to periplasm), encoded by SF0289 or SF0926 or SF1823 or SF2299.
- UDPgalactose [extracellular space] <=> UDPgalactose [periplasm]. UDPgalactose transport via diffusion (extracellular to periplasm), encoded by SF0289 or SF0926 or SF1823 or SF2299.
- UDP-D-glucuronate [extracellular space] <=> UDP-D-glucuronate [periplasm]. UDP-D-glucuronate transport via diffusion (extracellular to periplasm), encoded by SF0289 or SF0926 or SF1823 or SF2299.
- UDPglucose [extracellular space] <=> UDPglucose [periplasm]. UDPglucose transport via diffusion (extracellular to periplasm), encoded by SF0289 or SF0926 or SF1823 or SF2299.
- UMP [extracellular space] <=> UMP [periplasm]. UMP transport via diffusion (extracellular to periplasm), encoded by SF0926 or SF1823 or SF2299 or SF0289.
- Uracil [extracellular space] <=> Uracil [periplasm]. uracil transport via diffusion (extracellular to periplasm), encoded by SF0289 or SF0926 or SF1823 or SF2299.
- Urea [extracellular space] <=> Urea [periplasm]. Urea transport via diffusion (extracellular to periplasm), encoded by SF0289 or SF0926 or SF1823 or SF2299.
- L-Valine [extracellular space] <=> L-Valine [periplasm]. L-valine transport via diffusion (extracellular to periplasm), encoded by SF0289 or SF0926 or SF1823 or SF2299.
- Xanthine [extracellular space] <=> Xanthine [periplasm]. xanthine transport via diffusion (extracellular to periplasm), encoded by SF0289 or SF0926 or SF1823 or SF2299.
- Xanthosine 5'-phosphate [extracellular space] <=> Xanthosine 5'-phosphate [periplasm]. XMP transport via diffusion (extracellular to periplasm), encoded by SF0289 or SF0926 or SF1823 or SF2299.
- Xanthosine [extracellular space] <=> Xanthosine [periplasm]. xanthosine transport via diffusion (extracellular to periplasm), encoded by SF0289 or SF0926 or SF1823 or SF2299.
- L-Xylulose [extracellular space] <=> L-Xylulose [periplasm]. L-xylulose transport via diffusion (extracellular to periplasm), encoded by SF0289 or SF0926 or SF1823 or SF2299.
- D-Xylose [extracellular space] <=> D-Xylose [periplasm]. D-xylose transport via diffusion (extracellular to periplasm), encoded by SF0289 or SF0926 or SF1823 or SF2299.
- Zinc [extracellular space] <=> Zinc [periplasm]. zinc (Zn+2) transport via diffusion (extracellular to periplasm), encoded by SF0289 or SF0926 or SF1823 or SF2299.
- D-Arabinose [extracellular space] <=> D-Arabinose [periplasm]. D-arabinose transport via diffusion (extracellular to periplasm), encoded by SF0289 or SF0926 or ompN or SF2299.

Subsystem: Transport, Outer Membrane Porin